# Biosynthesis of secondary metabolites - Mycoplasma phocae
KEGG pathway mpho01110
Organism: Mycoplasma phocae (Prokaryotes > Bacteria > Mycoplasmatota > Metamycoplasma)
The steps and any description are KEGG's general ones. This genome's genes are matched to them by orthology.
Class: Pathway map

Reactions
- Glycine <=> L-Serine. 5,10-Methylenetetrahydrofolate + Glycine + H2O <=> Tetrahydrofolate + L-Serine (R00945, EC 2.1.2.1). Catalysed by glycine hydroxymethyltransferase: glyA (DA803_03000).
- 5-Amino-6-(5'-phospho-D-ribitylamino)uracil <=> 5-Amino-6-(1-D-ribitylamino)uracil. 5-Amino-6-(5'-phospho-D-ribitylamino)uracil + H2O <=> 5-Amino-6-(1-D-ribitylamino)uracil + Orthophosphate (R07280, EC 3.1.3.104). Catalysed by 5-amino-6-(5-phospho-D-ribitylamino)uracil phosphatase: DA803_01870.
- Riboflavin <=> FMN. ATP + Riboflavin <=> ADP + FMN (R00549, EC 2.7.1.26). Catalysed by riboflavin kinase / FMN adenylyltransferase: DA803_01365.
- FMN <=> FAD. ATP + FMN <=> Diphosphate + FAD (R00161, EC 2.7.7.2). Catalysed by riboflavin kinase / FMN adenylyltransferase: DA803_01365.
- Anthraniloyl-CoA <=> 2-Methylquinolin-4-ol. Anthraniloyl-CoA + 2 Malonyl-CoA <=> 2-Methylquinolin-4-ol + 3 CO2 + 3 CoA (R12049, EC 2.3.1.-). Catalysed by acyl carrier protein: DA803_01390.
- L-Methionine <=> S-Adenosyl-L-methionine. Orthophosphate + Diphosphate + S-Adenosyl-L-methionine <=> ATP + L-Methionine + H2O (R00177, EC 2.5.1.6). Catalysed by S-adenosylmethionine synthetase: DA803_00565.
- Carbamoyl phosphate <=> L-Citrulline. Carbamoyl phosphate + L-Ornithine <=> Orthophosphate + L-Citrulline (R01398, EC 2.1.3.3). Catalysed by ornithine carbamoyltransferase: argF (DA803_00295).
- Acetaldehyde <=> Acetate. Acetaldehyde + NAD+ + H2O <=> Acetate + NADH + H+ (R00710, EC 1.2.1.3). Catalysed by aldehyde dehydrogenase (NAD+): DA803_01720.
- Pyruvate <=> Phosphoenolpyruvate. ATP + Pyruvate <=> ADP + Phosphoenolpyruvate (R00200, EC 2.7.1.40). Catalysed by pyruvate kinase: pyk (DA803_02630).
- 3-Phospho-D-glycerate <=> 3-Phospho-D-glyceroyl phosphate. ATP + 3-Phospho-D-glycerate <=> ADP + 3-Phospho-D-glyceroyl phosphate (R01512, EC 2.7.2.3). Catalysed by phosphoglycerate kinase: pgk (DA803_00570).
- 2-Phospho-D-glycerate <=> Phosphoenolpyruvate. 2-Phospho-D-glycerate <=> Phosphoenolpyruvate + H2O (R00658, EC 4.2.1.11). Catalysed by enolase 1/2/3: DA803_00475.
- 2-Phospho-D-glycerate <=> 3-Phospho-D-glycerate (R01518, EC 5.4.2.12). Catalysed by 2,3-bisphosphoglycerate-independent phosphoglycerate mutase: DA803_03215.
- Ammonia <=> Carbamoyl phosphate. ATP + Ammonia + HCO3- <=> ADP + Carbamoyl phosphate + H2O (R00150, EC 2.7.2.2). Catalysed by carbamate kinase: DA803_00300.
- Links D-Glyceraldehyde and D-Glycerate. D-Glyceraldehyde + NAD+ + H2O <=> D-Glycerate + NADH + H+ (R01752, EC 1.2.1.3). Catalysed by aldehyde dehydrogenase (NAD+): DA803_01720.
- Phosphatidate <=> CDP-diacylglycerol. CTP + Phosphatidate <=> Diphosphate + CDP-diacylglycerol (R01799, EC 2.7.7.41). Catalysed by phosphatidate cytidylyltransferase: DA803_02970.
- Phosphatidate <=> 1-Acyl-sn-glycerol 3-phosphate. Phosphatidate + CoA <=> 1-Acyl-sn-glycerol 3-phosphate + Acyl-CoA (R02241, EC 2.3.1.51). Catalysed by 1-acyl-sn-glycerol-3-phosphate acyltransferase: DA803_01765.
- sn-Glycerol 3-phosphate <=> Glycerone phosphate. sn-Glycerol 3-phosphate + NAD+ <=> Glycerone phosphate + NADH + H+ (R00842, EC 1.1.1.94). Catalysed by glycerol-3-phosphate dehydrogenase (NAD(P)+): DA803_01320.
- sn-Glycerol 3-phosphate <=> Glycerone phosphate. sn-Glycerol 3-phosphate + NADP+ <=> Glycerone phosphate + NADPH + H+ (R00844, EC 1.1.1.94). Catalysed by glycerol-3-phosphate dehydrogenase (NAD(P)+): DA803_01320.
- sn-Glycerol 3-phosphate <=> 1-Acyl-sn-glycerol 3-phosphate. Acyl phosphate + sn-Glycerol 3-phosphate <=> 1-Acyl-sn-glycerol 3-phosphate + Orthophosphate (R12241, EC 2.3.1.275). Catalysed by acyl phosphate:glycerol-3-phosphate acyltransferase: plsY (DA803_02795).
- D-Ribulose 5-phosphate <=> D-Xylulose 5-phosphate (R01529, EC 5.1.3.1). Catalysed by ribulose-phosphate 3-epimerase: DA803_03085.
- D-Fructose 1,6-bisphosphate <=> Glycerone phosphate + D-Glyceraldehyde 3-phosphate (R01068, EC 4.1.2.13). Catalysed by fructose-bisphosphate aldolase, class II: DA803_01295.
- D-Glyceraldehyde 3-phosphate <=> Glycerone phosphate (R01015, EC 5.3.1.1). Catalysed by triosephosphate isomerase (TIM): DA803_00900.
- D-Glyceraldehyde 3-phosphate <=> 3-Phospho-D-glyceroyl phosphate. D-Glyceraldehyde 3-phosphate + Orthophosphate + NAD+ <=> 3-Phospho-D-glyceroyl phosphate + NADH + H+ (R01061, EC 1.2.1.12). Catalysed by glyceraldehyde 3-phosphate dehydrogenase (phosphorylating): gap (DA803_02545).
- D-Glyceraldehyde 3-phosphate + D-Fructose 6-phosphate <=> D-Erythrose 4-phosphate + D-Xylulose 5-phosphate. D-Fructose 6-phosphate + D-Glyceraldehyde 3-phosphate <=> D-Erythrose 4-phosphate + D-Xylulose 5-phosphate (R01067, EC 2.2.1.1). Catalysed by transketolase: DA803_01415.
- D-Glyceraldehyde 3-phosphate + Sedoheptulose 7-phosphate <=> D-Xylulose 5-phosphate + D-Ribose 5-phosphate. Sedoheptulose 7-phosphate + D-Glyceraldehyde 3-phosphate <=> D-Ribose 5-phosphate + D-Xylulose 5-phosphate (R01641, EC 2.2.1.1). Catalysed by transketolase: DA803_01415.
- D-Ribose 5-phosphate <=> 5-Phospho-alpha-D-ribose 1-diphosphate. ATP + D-Ribose 5-phosphate <=> AMP + 5-Phospho-alpha-D-ribose 1-diphosphate (R01049, EC 2.7.6.1). Catalysed by ribose-phosphate pyrophosphokinase: DA803_00140.
- D-Ribose 5-phosphate <=> D-Ribulose 5-phosphate (R01056, EC 5.3.1.6). Catalysed by ribose 5-phosphate isomerase B: DA803_01945.
- L-Arginine <=> L-Citrulline. L-Arginine + H2O <=> L-Citrulline + Ammonia (R00552, EC 3.5.3.6). Catalysed by arginine deiminase: arcA (DA803_00345).
- D-Glucose 1-phosphate <=> alpha-D-Glucose 6-phosphate (R00959, EC 5.4.2.2). Catalysed by phosphoglucomutase: DA803_00410.
- alpha-D-Glucose 6-phosphate <=> beta-D-Glucose 6-phosphate (R02739, EC 5.3.1.9). Catalysed by glucose-6-phosphate isomerase: DA803_00080.
- alpha-D-Glucose 6-phosphate <=> beta-D-Fructose 6-phosphate (R02740, EC 5.3.1.9). Catalysed by glucose-6-phosphate isomerase: DA803_00080.
- alpha-D-Glucose 6-phosphate <=> D-Fructose 6-phosphate (R13199, EC 5.3.1.9). Catalysed by glucose-6-phosphate isomerase: DA803_00080.
- D-Glucose 1-phosphate <=> D-Glucose 6-phosphate (R08639, EC 5.4.2.2). Catalysed by phosphoglucomutase: DA803_00410.
- D-Glucose 6-phosphate <=> D-Fructose 6-phosphate (R00771, EC 5.3.1.9). Catalysed by glucose-6-phosphate isomerase: DA803_00080.
- Aminofructose 6-phosphate <=> Iminoerythrose 4-phosphate. Aminofructose 6-phosphate + D-Ribose 5-phosphate <=> Iminoerythrose 4-phosphate + Sedoheptulose 7-phosphate (R06590, EC 2.2.1.1). Catalysed by transketolase: DA803_01415.
- AMP <=> ADP. ATP + AMP <=> 2 ADP (R00127, EC 2.7.4.3). Catalysed by adenylate kinase: DA803_00805.
- Xanthosine 5'-phosphate <=> Xanthine. Xanthosine 5'-phosphate + Diphosphate <=> Xanthine + 5-Phospho-alpha-D-ribose 1-diphosphate (R02142, EC 2.4.2.8). Catalysed by hypoxanthine phosphoribosyltransferase: hpt (DA803_01080).
- Xanthosine <=> Xanthine. Xanthosine + Orthophosphate <=> Xanthine + alpha-D-Ribose 1-phosphate (R02297, EC 2.4.2.1). Catalysed by purine-nucleoside phosphorylase: deoD (DA803_01895).
- (S)-Lactate <=> Pyruvate. (S)-Lactate + NAD+ <=> Pyruvate + NADH + H+ (R00703, EC 1.1.1.27). Catalysed by L-lactate dehydrogenase: DA803_00085.
- Apo-[acyl-carrier protein] <=> Acyl-carrier protein. CoA + Apo-[acyl-carrier protein] <=> Adenosine 3',5'-bisphosphate + Acyl-carrier protein (R01625, EC 2.7.8.7). Catalysed by holo-[acyl-carrier protein] synthase: DA803_01760.

Other genes on the map
- DA803_03015: phosphate acyltransferase PlsX [K03621; EC 2.3.1.274]
